Oxidative phosphorylation in Mesorhizobium loti MAFF303099
Subsystem of AGORA 1.03 Mesorhizobium loti MAFF303099, a genome-scale metabolic model of Mesorhizobium loti MAFF303099. It holds 5 reactions and 25 genes.

reaction | equation | compartment | EC | gene rule | PMID
CCOuq: Cytochrome Cbb3 oxidase (Ubiquinol) | 4 H+ [cytosol] + 0.5 O2 [cytosol] + Ubiquinol-8 [cytosol] => H2O [cytosol] + 4 H+ [extracellular space] + Ubiquinone-8 [cytosol] | several | - | 266835.1.peg.5374 and 266835.1.peg.5375 and 266835.1.peg.5376 and 266835.1.peg.5377 | -
CYO1b: cytochrome-c oxidase (2 protons) | 2 Ferrocytochrome C + 2 H+ + 0.5 O2 => 2 Ferricytochrome c + H2O | cytosol | - | g.571.peg.7428 or (g.571.peg.6354 or g.571.peg.5286) or (g.571.peg.4694 or g.571.peg.4129) or g.571.peg.7393 or g.571.peg.7346 or g.571.peg.7248 or (g.571.peg.5405 or g.571.peg.6436) or g.571.peg.7106 or (g.571.peg.4786 or g.571.peg.4475) or (g.571.peg.4337 or g.571.peg.4333) or (g.571.peg.4268 or g.571.peg.4829) or (g.571.peg.5570 or g.571.peg.6445) | -
CYOO3: cytochrome-c oxidase (H+/e- = 2) | 2 Ferrocytochrome C [cytosol] + 6 H+ [cytosol] + 0.5 O2 [cytosol] => 2 Ferricytochrome c [cytosol] + H2O [cytosol] + 4 H+ [extracellular space] | several | 1.9.3.1 | (g.571.peg.6445 or g.571.peg.5570) and (g.571.peg.5405 or g.571.peg.6436) and (g.571.peg.6354 or g.571.peg.5286) and g.571.peg.7248 | -
CYOmq: Cytochrome oxidase, proton pump (Menaquinol) | 4 H+ [cytosol] + Menaquinol 8 [cytosol] + 0.5 O2 [cytosol] => H2O [cytosol] + 4 H+ [extracellular space] + Menaquinone 8 [cytosol] | several | - | 266835.1.peg.5374 and 266835.1.peg.5375 and 266835.1.peg.5376 and 266835.1.peg.5377 | -
PPA: Inorganic Diphosphatase | H2O + Diphosphate => H+ + 2 phosphate | cytosol | 3.6.1.1 | g.571.peg.6880 or g.571.peg.2093 | -

Genes: 266835.1.peg.5374, 266835.1.peg.5375, 266835.1.peg.5376, 266835.1.peg.5377, g.571.peg.7428, g.571.peg.6354, g.571.peg.5286, g.571.peg.4694, g.571.peg.4129, g.571.peg.7393, g.571.peg.7346, g.571.peg.7248, g.571.peg.5405, g.571.peg.6436, g.571.peg.7106, g.571.peg.4786, g.571.peg.4475, g.571.peg.4337, g.571.peg.4333, g.571.peg.4268, g.571.peg.4829, g.571.peg.5570, g.571.peg.6445, g.571.peg.6880, g.571.peg.2093